1522.0 (lanl/friendlyNets): Streptomycin biosynthesis
Organism: [Clostridium] innocuum
5 reactions and 6 genes.
The model file names no subsystems; reactions are grouped by the subsystem or pathway that their identifiers have in BiGG, VMH, KEGG or MetaCyc, so a group may be only a fragment of its pathway.

1. dTTP:alpha-D-glucose-1-phosphate thymidylyltransferase (rxn01675_c0), EC 2.7.7.24
   Glucose-1-phosphate + TTP => PPi + dTDPglucose  (cytosol)
   Genes: QQR24845.1

2. dTDPglucose 4,6-hydro-lyase (rxn01997_c0), EC 4.2.1.46
   dTDPglucose => dTDP-4-oxo-6-deoxy-D-glucose + H2O  (cytosol)
   Genes: QQR24844.1

3. 1D-myo-Inositol 3-phosphate phosphohydrolase (rxn00883_c0), EC 3.1.3.25
   Inositol 3-phosphate + H2O => Phosphate + L-Inositol  (cytosol)
   Genes: QQR25568.1

4. myo-Inositol:NAD+ 2-oxidoreductase (rxn00879_c0), EC 1.1.1.18
   NAD + L-Inositol <=> 2-Inosose + NADH + H+  (cytosol)
   Genes: QQR27968.1

5. dTDP-6-deoxy-L-mannose:NADP+ 4-oxidoreductase (rxn02003_c0), EC 1.1.1.133
   dTDP-rhamnose + NADP <=> dTDP-4-oxo-L-rhamnose + NADPH + H+  (cytosol)
   Genes: QQR25199.1 or QQR25193.1